# L-Carnitine Degradation I (SMP0471404)

Organism: Sutterella parvirubra YIT 11816
Category: Metabolite Pathway / Metabolic
Propagated by homology from SMP0002051

## Description
L-Carnitine can stimulate anaerobic growth of E.coli when exogenous electron acceptors (i.e. nitrate, etc.) are absent. During anaerobic growth, E.coli can reduce L-carnitine to γ-butyrobetaine by CoA-linked intermediates when carbon and nitrogen are present in the system. Therefore, L-carnitine may act as external electron acceptor for anaerobic growth as well as generation of an osmoprotectant for cell.